Biotin metabolism in Prevotella intermedia (strain 17)
Subsystem of Path2Models BMID000000142519, a genome-scale metabolic model of Prevotella intermedia (strain 17). It holds 8 reactions and 4 genes.
The model assigns no subsystems; reactions are grouped by the KEGG pathway of their KEGG reaction, so a group may be only a fragment of its pathway. Arrows are two-way because the pipeline did not curate directions.

1. Biotinyl-5'-AMP:apo-[carboxylase] ligase (AMP-forming), EC 6.3.4.10, 6.3.4.11, 6.3.4.15, 6.3.4.9
   H(+) + AMP + Holo-[carboxylase] <-> biotinyl-5'-AMP + Apo-[carboxylase]  (intracellular)
   Genes: PIN17_A1945

2. biotin:CoA ligase (AMP-forming), EC 6.2.1.11, 6.3.4.10, 6.3.4.11, 6.3.4.15, 6.3.4.9
   H(+) + ATP + biotin <-> diphosphate(3-) + biotinyl-5'-AMP  (intracellular)
   Genes: PIN17_A1945

3. 3-hydroxyglutaryl-[acp]-methyl-ester:NADP+ oxidoreductase, EC 1.1.1.100
   H(+) + NADPH + 3-Ketoglutaryl-[acp] methyl ester <-> NADP(+) + 3-Hydroxyglutaryl-[acp] methyl ester  (intracellular)
   Genes: PIN17_0326

4. glutaryl-[acp]-methyl-ester:NADP+ oxidoreductase, EC 1.3.1.10
   H(+) + NADPH + Enoylglutaryl-[acp] methyl ester <-> NADP(+) + Glutaryl-[acp] methyl ester  (intracellular)
   Genes: PIN17_A1071

5. glutaryl-[acp]-methyl-ester:malonyl-[acyl-carrier protein] C-acyltransferase (decarboxylating), EC 2.3.1.179, 2.3.1.41
   CO(2) + holo-[acyl-carrier protein] + 3-Ketopimeloyl-[acp] methyl ester <-> carboxyacetyl-[acyl-carrier protein] + Glutaryl-[acp] methyl ester  (intracellular)
   Genes: PIN17_A0547

6. malonyl-[acyl-carrier protein]-methyl-ester:malonyl-[acyl-carrier protein] C-acyltransferase, EC 2.3.1.179, 2.3.1.41
   CO(2) + holo-[acyl-carrier protein] + 3-Ketoglutaryl-[acp] methyl ester <-> carboxyacetyl-[acyl-carrier protein] + Malonyl-[acp] methyl ester  (intracellular)
   Genes: PIN17_A0547

7. 3-hydroxypimeloyl-[acp]-methyl-ester:NADP+ oxidoreductase, EC 1.1.1.100
   H(+) + NADPH + 3-Ketopimeloyl-[acp] methyl ester <-> NADP(+) + 3-Hydroxypimeloyl-[acp] methyl ester  (intracellular)
   Genes: PIN17_0326

8. pimelyl-[acyl-carrier protein]-methyl-ester:NADP+ oxidoreductase, EC 1.3.1.10
   H(+) + NADPH + Enoylpimeloyl-[acp] methyl ester <-> Pimelyl-[acyl-carrier protein] methyl ester + NADP(+)  (intracellular)
   Genes: PIN17_A1071

Genes: PIN17_A1945, PIN17_0326, PIN17_A1071, PIN17_A0547